16bestgem Ectocarpus sp6 SP: glyoxylate assimilation
Organism: Ectocarpus
3 reactions and 28 genes.

reaction | equation | compartment | EC | gene rule | PMID
Carbonic acid hydro-lyase | hydrogencarbonate + H+ <=> CO2 + H2O | cytosol | - | (Ecto_sp6_S_contig5_13124_1) or (Ecto_sp6_S_contig11_1319_1) or (Ecto_sp6_S_contig47_12732_1) or (Ecto_sp6_S_contig33_9982_1) or (Ecto_sp6_S_contig25_7697_1) or (Ecto_sp6_S_contig96_18633_1) or (Ecto_sp6_S_contig47_12732_1 and Ecto_sp6_S_contig33_9982_1) | -
biotin carboxylase | hydrogencarbonate + a [biotin carboxyl-carrier-protein dimer]-N6-biotinyl-L-lysine + ATP => phosphate + a [carboxyl-carrier protein dimer]-N6-carboxybiotinyl-L-lysine + ADP + H+ | cytosol | - | (Ecto_sp6_S_contig112_1553_1) or (Ecto_sp6_S_contig75_16590_1) or (Ecto_sp6_S_contig8_17048_1) or (Ecto_sp6_S_contig78_16838_1) or (Ecto_sp6_S_contig17_4935_1) or (Ecto_sp6_S_contig8_17048_1 and Ecto_sp6_S_contig8_17049_1) or (Ecto_sp6_S_contig17_4934_1) or (Ecto_sp6_S_contig17_4935_1 and Ecto_sp6_S_contig17_4934_1 and Ecto_sp6_S_contig8_17048_1 and Ecto_sp6_S_contig8_17049_1) or (Ecto_sp6_S_contig138_3360_1) or (Ecto_sp6_S_contig5_13131_1 and Ecto_sp6_S_contig299_8751_1) or (Ecto_sp6_S_contig9_18073_1) or (Ecto_sp6_S_contig8_17049_1) | -
RXN0-5055 | acetyl-CoA + a [carboxyl-carrier protein dimer]-N6-carboxybiotinyl-L-lysine => malonyl-CoA + a [biotin carboxyl-carrier-protein dimer]-N6-biotinyl-L-lysine | cytosol | - | (Ecto_sp6_S_contig75_16590_1) or (Ecto_sp6_S_contig112_1553_1) or (Ecto_sp6_S_contig202_6362_1) or (Ecto_sp6_S_contig84_17598_1) or (Ecto_sp6_S_contig8_17048_1 and Ecto_sp6_S_contig8_17049_1) or (Ecto_sp6_S_contig17_4935_1) or (Ecto_sp6_S_contig41_11986_1) or (Ecto_sp6_S_contig49_12975_1) or (Ecto_sp6_S_contig41_11987_1 and Ecto_sp6_S_contig41_11986_1) or (Ecto_sp6_S_contig17_4935_1 and Ecto_sp6_S_contig17_4934_1 and Ecto_sp6_S_contig8_17048_1 and Ecto_sp6_S_contig8_17049_1) or (Ecto_sp6_S_contig8_17048_1) or (Ecto_sp6_S_contig17_4934_1) or (Ecto_sp6_S_contig8_17049_1) or (Ecto_sp6_S_contig41_11987_1) or (Ecto_sp6_S_contig28_8396_1) or (Ecto_sp6_S_contig173_5028_1) or (Ecto_sp6_S_contig106_1054_1) or (Ecto_sp6_S_contig266_8085_1 and Ecto_sp6_S_contig22_6825_1) or (Ecto_sp6_S_contig177_5090_1) | -

Genes: Ecto_sp6_S_contig112_1553_1, Ecto_sp6_S_contig75_16590_1, Ecto_sp6_S_contig8_17048_1, Ecto_sp6_S_contig78_16838_1, Ecto_sp6_S_contig17_4935_1, Ecto_sp6_S_contig8_17049_1, Ecto_sp6_S_contig17_4934_1, Ecto_sp6_S_contig138_3360_1, Ecto_sp6_S_contig5_13131_1, Ecto_sp6_S_contig299_8751_1, Ecto_sp6_S_contig9_18073_1, Ecto_sp6_S_contig202_6362_1, Ecto_sp6_S_contig84_17598_1, Ecto_sp6_S_contig41_11986_1, Ecto_sp6_S_contig49_12975_1, Ecto_sp6_S_contig41_11987_1, Ecto_sp6_S_contig28_8396_1, Ecto_sp6_S_contig173_5028_1, Ecto_sp6_S_contig106_1054_1, Ecto_sp6_S_contig266_8085_1, Ecto_sp6_S_contig22_6825_1, Ecto_sp6_S_contig177_5090_1, Ecto_sp6_S_contig5_13124_1, Ecto_sp6_S_contig11_1319_1, Ecto_sp6_S_contig47_12732_1, Ecto_sp6_S_contig33_9982_1, Ecto_sp6_S_contig25_7697_1, Ecto_sp6_S_contig96_18633_1